Path2Models BMID000000141027: Novobiocin biosynthesis
Organism: Halalkalicoccus jeotgali (strain DSM 18796 / CECT 7217 / JCM 14584 / KCTC 4019 / B3)
2 reactions and 4 genes.
The model assigns no subsystems; reactions are grouped by the KEGG pathway of their KEGG reaction, so a group may be only a fragment of its pathway. Arrows are two-way because the pipeline did not curate directions.

1. L-tyrosine:2-oxoglutarate aminotransferase, EC 2.6.1.1, 2.6.1.5, 2.6.1.57, 2.6.1.9
   2-oxoglutarate + L-tyrosine zwitterion <-> 3-(4-hydroxyphenyl)pyruvate + L-glutamate  (intracellular)
   Genes: HACJB3_RS11440 or HACJB3_RS12035 or hisC

2. Prephenate:NAD+ oxidoreductase(decarboxylating), EC 1.3.1.12, 1.3.1.43, 1.3.1.52
   prephenate + NAD(+) <-> NADH(2-) + CO(2) + 3-(4-hydroxyphenyl)pyruvate  (intracellular)
   Genes: HACJB3_RS07755

Genes: HACJB3_RS11440, HACJB3_RS12035, hisC, HACJB3_RS07755